KBase model GCF_000006965.1: genome-scale metabolic model of Sinorhizobium meliloti 1021

The model has 1349 reactions, 1188 metabolites and 1183 genes. Metabolites by compartment: cytosol 1090, extracellular space 98.
The model file names no subsystems; reactions are grouped by the subsystem or pathway that their identifiers have in BiGG, VMH, KEGG or MetaCyc, so a group may be only a fragment of its pathway.

Subsystems (reactions, genes):
- Reactions with no subsystem: 226, 229
- Exchange and demand reactions: 100, 0
- Glycerophospholipid metabolism: 97, 21
- Purine metabolism: 67, 100
- Transport: 61, 78
- Pyrimidine metabolism: 47, 38
- Porphyrin and chlorophyll metabolism: 37, 27
- Fatty acid biosynthesis: 36, 22
- Transport, Inner Membrane: 34, 106
- Glycine, serine and threonine metabolism: 30, 55
- Valine, leucine and isoleucine degradation: 25, 28
- Arginine and proline metabolism: 25, 35
- Glycolysis / Gluconeogenesis: 22, 41
- Pentose phosphate pathway: 20, 33
- Glyoxylate and dicarboxylate metabolism: 19, 41
- Phenylalanine, tyrosine and tryptophan biosynthesis: 19, 18
- Lipopolysaccharide biosynthesis: 18, 8
- Cysteine and methionine metabolism: 17, 18
- Fatty acid elongation: 17, 10
- Histidine metabolism: 16, 27
- Ubiquinone and other terpenoid-quinone biosynthesis: 16, 20
- Alanine, aspartate and glutamate metabolism: 15, 29
- Nicotinate and nicotinamide metabolism: 14, 16
- Folate biosynthesis: 13, 9
- Oxidative Phosphorylation: 13, 36
- Pentose and glucuronate interconversions: 13, 14
- Terpenoid backbone biosynthesis: 12, 6
- Amino sugar and nucleotide sugar metabolism: 12, 21
- Vitamin B6 metabolism: 11, 10
- Citrate cycle (TCA cycle): 11, 9
- Pantothenate and CoA biosynthesis: 11, 9
- Lysine biosynthesis: 10, 7
- Lipopolysaccharide Biosynthesis / Recycling: 10, 0
- Inorganic Ion Transport and Metabolism: 9, 23
- Riboflavin metabolism: 9, 6
- Valine, leucine and isoleucine biosynthesis: 9, 7
- Galactose metabolism: 9, 16
- Pyruvate metabolism: 9, 18
- Propanoate metabolism: 8, 9
- One carbon pool by folate: 8, 11
- Nitrogen metabolism: 8, 12
- Peptidoglycan biosynthesis: 7, 5
- Thiamine metabolism: 7, 5
- Streptomycin biosynthesis: 6, 10
- Phenylalanine metabolism: 6, 12
- Inositol phosphate metabolism: 6, 7
- Fructose and mannose metabolism: 6, 8
- Glutathione metabolism: 5, 10
- Benzoate degradation: 5, 10
- Lysine degradation: 5, 5
- beta-Alanine metabolism: 5, 13
- Glycerolipid metabolism: 5, 19
- Fatty Acid Degradation: 5, 11
- Carbon fixation in photosynthetic organisms: 5, 13
- Starch and sucrose metabolism: 4, 5
- Cofactor and Prosthetic Group Biosynthesis: 4, 6
- Naphthalene degradation: 4, 3
- Ascorbate and aldarate metabolism: 4, 3
- Carotenoid biosynthesis: 3, 1
- Sulfur metabolism: 3, 2
- D-Alanine metabolism: 3, 3
- L-idonate degradation: 3, 3
- Tryptophan metabolism: 3, 3
- Butanoate metabolism: 3, 9
- D-Glutamine and D-glutamate metabolism: 3, 3
- Alternate Carbon Metabolism: 3, 3
- Cysteine Metabolism: 2, 7
- glycerol-3-phosphate to cytochrome bo oxidase electron transfer: 2, 1
- Tyrosine metabolism: 2, 2
- Taurine and hypotaurine metabolism: 2, 2
- Transport, Vacuolar: 2, 1
- Transport, extracellular: 2, 4
- Methane metabolism: 2, 4
- Aminobenzoate degradation: 2, 3
- superpathway of chorismate metabolism: 2, 1
- Citric Acid Cycle: 2, 5
- adenosylcobalamin biosynthesis II (aerobic): 2, 3
- aerobic respiration I (cytochrome c): 2, 7
- Synthesis and degradation of ketone bodies: 2, 2
- long-chain fatty acid activation: 2, 4
- Lipid A-core biosynthesis (E. coli K-12): 2, 0
- Biosynthesis of siderophore group nonribosomal peptides: 1, 1
- superpathway of (Kdo)2-lipid A biosynthesis: 1, 2
- (aminomethyl)phosphonate degradation: 1, 1
- Polycyclic aromatic hydrocarbon degradation: 1, 1
- Purine and Pyrimidine Biosynthesis: 1, 1
- Cyanoamino acid metabolism: 1, 1
- Vitamin B12 metabolism: 1, 1
- Butirosin and neomycin biosynthesis: 1, 1
- superpathway of phospholipid biosynthesis I (bacteria): 1, 2
- Peptidoglycan Metabolism: 1, 2
- superoxide radicals degradation: 1, 2
- choline-O-sulfate degradation: 1, 1
- Dioxin degradation: 1, 1
- Oxidoreduction of electron transfer metabolites: 1, 29
- rubber biosynthesis: 1, 1
- Alanine and Aspartate Metabolism: 1, 2
- heterolactic fermentation: 1, 1
- ATP biosynthesis: 1, 6
- Selenocompound metabolism: 1, 1
- Phosphonate and phosphinate metabolism: 1, 1
- pyruvate to cytochrome bo oxidase electron transfer: 1, 1
- Methionine and cysteine metabolism: 1, 3
- L-valine degradation I: 1, 1
- Valine, leucine, and isoleucine metabolism: 1, 5
- Carbon fixation pathways in prokaryotes: 1, 5
- superpathway of cytosolic glycolysis (plants), pyruvate dehydrogenase and TCA cycle: 1, 3
- Channel-type facilitator: 1, 3
- Styrene degradation: 1, 2
- Carbohydrates and related molecules: 1, 1
- trehalose biosynthesis I: 1, 1
- Inositol Metabolism: 1, 1
- Nucleotide Metabolism: 1, 1
- superpathway of histidine, purine, and pyrimidine biosynthesis: 1, 1
- Transport, Outer Membrane Porin: 1, 6
- Respiration: 1, 1
- Alternate Carbon: 1, 1
- pentose phosphate pathway (oxidative branch) I: 1, 1
- Fatty acid activation: 1, 4
- Teichoic acid biosynthesis: 1, 0
- Fatty acid synthesis: 1, 0
- Lipids: 1, 0
- Threonine and Lysine Metabolism: 1, 0
- L-lysine biosynthesis I: 1, 0

Biomass reaction GramNegativeBiomass auto biomass: 35.5403 H2O + 40.1102 ATP + 0.00309647 NAD + 0.00309647 NADP + 0.00309647 CoA + 0.00309647 FAD + 0.00309647 Pyridoxal phosphate + 0.00309647 S-Adenosyl-L-methionine + 0.219088 L-Glutamate + 0.00309647 Heme + 0.00309647 Mn2+ + 0.50987 Glycine + 0.00309647 Zn2+ + 0.427934 L-Alanine + 0.135407 GTP + 0.285438 L-Lysine + 0.200831 L-Aspartate + 0.00309647 GSH + 0.00309647 Sulfate + 0.246697 L-Arginine + 0.0841036 CTP + 0.219088 L-Glutamine + 0.179456 L-Serine + 0.00309647 TPP + 0.00309647 Cu2+ + 0.127801 L-Methionine + 0.0908319 UTP + 0.00309647 Ca2+ + 0.0472019 L-Tryptophan + 0.154519 L-Phenylalanine + 0.120677 L-Tyrosine + 0.0761465 L-Cysteine + 0.00309647 Tetrahydrofolate + 0.00309647 Cl- + 0.375389 L-Leucine + 0.0121101 dATP + 0.00309647 Putrescine + 0.0792636 L-Histidine + 0.184355 L-Proline + 0.200831 L-Asparagine + 0.00309647 Co2+ + 0.352233 L-Valine + 0.211073 L-Threonine + 0.00309647 Calomide + 0.00309647 10-Formyltetrahydrofolate + 0.00309647 K+ + 0.00309647 Riboflavin + 0.0199272 dGTP + 0.00309647 Mg + 0.00309647 Spermidine + 0.241799 L-Isoleucine + 0.00309647 5-Methyltetrahydrofolate + 0.0199272 dCTP + 0.0121101 TTP + 0.00309647 Siroheme + 0.0250106 Bactoprenyl diphosphate + 0.00309647 Fe2+ + 0.00309647 fe3 + 0.00309647 ACP + 0.00309647 2-Demethylmenaquinone 8 + 0.0250106 core oligosaccharide lipid A + 0.00309647 Menaquinone 8 + 0.010648 phosphatidylethanolamine dioctadecanoyl + 0.010648 Phosphatidylglycerol dioctadecanoyl + 0.00309647 Ubiquinone-8 + 0.0250106 Peptidoglycan polymer (n subunits) + 0.010648 Diisoheptadecanoylphosphatidylethanolamine + 0.010648 Dianteisoheptadecanoylphosphatidylethanolamine + 0.010648 Diisoheptadecanoylphosphatidylglycerol + 0.010648 Dianteisoheptadecanoylphosphatidylglycerol + 0.010648 Stearoylcardiolipin (B. subtilis) + 0.010648 Isoheptadecanoylcardiolipin (B. subtilis) + 0.010648 Anteisoheptadecanoylcardiolipin (B. subtilis) + Protein biosynthesis + DNA replication + RNA transcription => 40 ADP + 39.9969 Phosphate + 0.484593 PPi + 40 H+ + 0.00309647 Dimethylbenzimidazole + 0.00309647 Cobinamide + Biomass + 0.00309647 apo-ACP + 0.0250106 Peptidoglycan polymer (n-1 subunits)